The Consensus Genome-Scale Metabolic Model of Yeast (hongzhonglu/digital_cell_course): Pentose phosphate pathway
Organism: Saccharomyces cerevisiae S288C
20 reactions and 25 genes.

- D-fructose 1-phosphate <-> D-glyceraldehyde + dihydroxyacetone phosphate in the cytoplasm. D-fructose 1-phosphate D-glyceraldehyde-3-phosphate-lyase (EC 4.1.2.13), encoded by FBA1 [YKL060C].
- D-fructose 1,6-bisphosphate <-> dihydroxyacetone phosphate + glyceraldehyde 3-phosphate in the cytoplasm. fructose-bisphosphate aldolase (EC 4.1.2.13), encoded by FBA1 [YKL060C]. PMID 8435847.
- sedoheptulose 1,7-bisphosphate <-> D-erythrose 4-phosphate + dihydroxyacetone phosphate in the cytoplasm. sedoheptulose 1,7-bisphosphate D-glyceraldehyde-3-phosphate-lyase (EC 4.1.2.13), encoded by FBA1 [YKL060C].
- glyceraldehyde 3-phosphate + sedoheptulose 7-phosphate <-> D-erythrose 4-phosphate + D-fructose 6-phosphate in the cytoplasm. transaldolase (EC 2.2.1.2), encoded by NQM1 [YGR043C] or TAL1 [YLR354C]. PMID 8300619.
- D-erythrose 4-phosphate + D-xylulose 5-phosphate <-> D-fructose 6-phosphate + glyceraldehyde 3-phosphate in the cytoplasm. transketolase 2 (EC 2.2.1.1), encoded by TKL2 [YBR117C] or TKL1 [YPR074C].
- D-glucose 6-phosphate <-> D-fructose 6-phosphate in the cytoplasm. glucose-6-phosphate isomerase (EC 5.3.1.9), encoded by PGI1 [YBR196C]. PMID 8435847.
- ATP + D-fructose 6-phosphate -> ADP + D-fructose 1,6-bisphosphate + H+ in the cytoplasm. phosphofructokinase (EC 2.7.1.11), encoded by PFK2 [YMR205C] or (PFK1 [YGR240C] and PFK2 [YMR205C]). PMID 3007939.
- D-fructose 1,6-bisphosphate + H2O -> D-fructose 6-phosphate + phosphate in the cytoplasm. fructose-bisphosphatase (EC 3.1.3.11), encoded by FBP1 [YLR377C].
- D-xylulose 5-phosphate + ribose-5-phosphate <-> glyceraldehyde 3-phosphate + sedoheptulose 7-phosphate in the cytoplasm. transketolase 1 (EC 2.2.1.1), encoded by TKL2 [YBR117C] or TKL1 [YPR074C]. PMID 8268320.
- ATP + sedoheptulose 7-phosphate -> ADP + H+ + sedoheptulose 1,7-bisphosphate in the cytoplasm. phosphofructokinase (s7p) (EC 2.7.1.11), encoded by PFK2 [YMR205C] or (PFK1 [YGR240C] and PFK2 [YMR205C]).
- 2-deoxy-D-ribose + ATP -> 2-deoxy-D-ribose 5-phosphate + ADP + H+ in the cytoplasm. deoxyribokinase (EC 2.7.1.15), encoded by RBK1 [YCR036W].
- D-glucose 6-phosphate + NADP(+) -> 6-O-phosphono-D-glucono-1,5-lactone + H+ + NADPH in the cytoplasm. glucose 6-phosphate dehydrogenase (EC 1.1.1.49), encoded by ZWF1 [YNL241C]. PMID 2269430.
- 6-O-phosphono-D-glucono-1,5-lactone + H2O -> 6-phospho-D-gluconate + H+ in the cytoplasm. 6-phosphogluconolactonase (EC 3.1.1.31), encoded by SOL4 [YGR248W] or SOL3 [YHR163W]. PMID 14454532.
- 6-phospho-D-gluconate + NADP(+) -> CO2 + D-ribulose 5-phosphate + NADPH in the cytoplasm. phosphogluconate dehydrogenase (EC 1.1.1.44), encoded by GND2 [YGR256W] or GND1 [YHR183W]. PMID 24626.
- D-ribulose 5-phosphate <-> ribose-5-phosphate in the cytoplasm. ribose-5-phosphate isomerase (EC 5.3.1.6), encoded by RKI1 [YOR095C]. PMID 9763699.
- alpha-D-ribose 1-phosphate(2-) <-> ribose-5-phosphate in the cytoplasm. phosphopentomutase (EC 5.4.2.2, 5.4.2.7), encoded by PGM1 [YKL127W] or PGM2 [YMR105C] or PRM15 [YMR278W].
- ATP + ribose-5-phosphate -> AMP + H+ + PRPP in the cytoplasm. phosphoribosylpyrophosphate synthetase (EC 2.7.6.1), encoded by (PRS1 [YKL181W] and PRS2 [YER099C]) or (PRS1 [YKL181W] and PRS3 [YHL011C]) or (PRS1 [YKL181W] and PRS4 [YBL068W]) or (PRS2 [YER099C] and PRS5 [YOL061W]) or (PRS4 [YBL068W] and PRS5 [YOL061W]). PMID 10212224.
- D-ribulose 5-phosphate <-> D-xylulose 5-phosphate in the cytoplasm. ribulose 5-phosphate 3-epimerase (EC 5.1.3.1), encoded by RPE1 [YJL121C]. PMID 9032985.
- D-glucose 6-phosphate <-> D-glucose 1-phosphate in the cytoplasm. phosphoglucomutase (EC 5.4.2.2), encoded by PGM2 [YMR105C] or PGM1 [YKL127W]. PMID 18042468, 8119301.
- ATP + D-ribose -> ADP + H+ + ribose-5-phosphate in the cytoplasm. ribokinase (EC 2.7.1.15), encoded by RBK1 [YCR036W]. PMID 1964349.

Genes: SOL4, SOL3, FBA1, RBK1, FBP1, ZWF1, PGI1, PFK2, PFK1, PGM2, PGM1, GND2, GND1, PRM15, PRS1, PRS2, PRS3, PRS4, PRS5, RKI1, RPE1, NQM1, TAL1, TKL2, TKL1